One subsystem of AGORA2 Shigella flexneri CDC 796 83, a genome-scale metabolic model of Shigella flexneri CDC 796 83, version 2.01: 12 reactions and 13 genes.

1. arabinose-5-phosphate isomerase, EC 5.3.1.13
   D-ribulose 5-phosphate(2-) <-> D-Arabinose 5-phosphate  (cytosol)
   Genes: SGF_RS16100 or SGF_RS10155 or SGF_RS27190

2. L-arabinose isomerase, EC 5.3.1.4
   L-arabinose <-> L-Ribulose  (cytosol)
   Genes: SGF_RS00650

3. 3-keto-L-gulonate 6-phosphate decarboxylase, EC 4.1.1.85
   3-keto-L-gulonate-6-phosphate + H+ -> CO2 + L-Xylulose 5-phosphate  (cytosol)
   Genes: SGF_RS19130

4. L-ribulose-5-phosphate 3-epimerase, EC 5.1.3.22, 5.-.-.-
   L-Ribulose 5-phosphate <-> L-Xylulose 5-phosphate  (cytosol)
   Genes: 945360.3.1057_38.peg

5. Mannonate oxidoreductase, EC 1.1.1.57
   D-Mannonate + NAD+ <-> D-Fructuronate + H+ + NADH  (cytosol)
   Genes: SGF_RS13940

6. D-mannonate hydrolyase, EC 4.2.1.8
   D-Mannonate -> 2-Dehydro-3-deoxy-D-gluconate + H2O  (cytosol)
   Genes: SGF_RS13935

7. 2-dehydro-3-deoxygluconokinase, EC 2.7.1.178, 2.7.1.45
   2-Dehydro-3-deoxy-D-gluconate + ATP -> 2-Dehydro-3-deoxy-D-gluconate 6-phosphate + ADP + H+  (cytosol)
   Genes: SGF_RS02920

8. L-ribulose-phosphate 4-epimerase, EC 5.1.3.4
   L-Ribulose 5-phosphate <-> D-xylulose 5-phosphate(2-)  (cytosol)
   Genes: SGF_RS00645

9. Rhamnulokinase, EC 2.7.1.5
   ATP + L-xylulose <-> ADP + H+ + L-Xylulose 1-phosphate  (cytosol)
   Genes: SGF_RS13190

10. xylose isomerase, EC 5.3.1.5
   aldehydo-D-xylose <-> D-xylulose  (cytosol)
   Genes: SGF_RS20880

11. 3-Dehydro-L-gulonate:NAD+ 2-oxidoreductase, EC 1.1.1.130
   3-dehydro-L-gulonate + NADP+ <-> (4R,5S)-4,5,6-trihydroxy-2,3-dioxohexanoate + H+ + NADPH  (cytosol)
   Genes: SGF_RS20835

12. 2,3 dioxo-L-gulonate reductase, EC 1.1.1.-
   (4R,5S)-4,5,6-trihydroxy-2,3-dioxohexanoate + H+ + NADH -> 3-dehydro-L-gulonate + NAD+  (cytosol)
   Genes: SGF_RS20835

Genes: SGF_RS20835, SGF_RS16100, SGF_RS10155, SGF_RS27190, SGF_RS00650, SGF_RS02920, SGF_RS19130, SGF_RS13940, SGF_RS13935, 945360.3.1057_38.peg, SGF_RS00645, SGF_RS13190, SGF_RS20880

Subsystem: Pentose and glucuronate interconversions